A KEGG organism pathway
Organism: Streptococcus pneumoniae 670-6B (serotype 6B) (Prokaryotes > Bacteria > Bacilli > Streptococcus)
The steps and any description are KEGG's general ones. This genome's genes are matched to them by orthology.

Reaction sequence 1 (genes listed for only part of it):
1) L-Aspartate => Iminoaspartate. Reaction R00481 or R07410 or R07407. No gene is listed for this step.
2) Iminoaspartate => Quinolinate. Reaction R04292. No gene is listed for this step.
3) Quinolinate => Nicotinate D-ribonucleotide. Nicotinate D-ribonucleotide + Diphosphate + CO2 <=> Quinolinate + 5-Phospho-alpha-D-ribose 1-diphosphate (R03348, EC 2.4.2.19). Catalysed by nicotinate-nucleotide pyrophosphorylase (carboxylating): nadC (SP670_2095).
4) Nicotinate D-ribonucleotide <=> Deamino-NAD+. ATP + Nicotinate D-ribonucleotide <=> Diphosphate + Deamino-NAD+ (R03005, EC 2.7.7.18). Catalysed by nicotinate-nucleotide adenylyltransferase: nadD (SP670_1840).
5) Deamino-NAD+ => NAD+. ATP + Deamino-NAD+ + Ammonia <=> AMP + Diphosphate + NAD+ (R00189, EC 6.3.1.5). Catalysed by NAD+ synthase: nadE (SP670_0878).

Further reactions:
  Nicotinate D-ribonucleotide <=> Nicotinate. Nicotinate D-ribonucleotide + Diphosphate + ADP + Orthophosphate <=> Nicotinate + 5-Phospho-alpha-D-ribose 1-diphosphate + ATP + H2O + H+ (R01724, EC 6.3.4.21). Catalysed by nicotinate phosphoribosyltransferase: pncB (SP670_0877).
  Nicotinate D-ribonucleoside <=> Nicotinate. Nicotinate D-ribonucleoside + Orthophosphate <=> Nicotinate + alpha-D-Ribose 1-phosphate + H+ (R02295, EC 2.4.2.1). Catalysed by purine-nucleoside phosphorylase: SP670_1495; purine-nucleoside phosphorylase: deoD (SP670_1490).
  Nicotinamide D-ribonucleotide <=> NAD+. ATP + Nicotinamide D-ribonucleotide <=> Diphosphate + NAD+ (R00137, EC 2.7.7.18). Catalysed by nicotinate-nucleotide adenylyltransferase: nadD.
  NAD+ => NADP+. ATP + NAD+ <=> ADP + NADP+ (R00104, EC 2.7.1.23). Catalysed by NAD+ kinase: SP670_1241.
  Nicotinamide-beta-riboside <=> Nicotinamide. Nicotinamide-beta-riboside + Orthophosphate <=> Nicotinamide + alpha-D-Ribose 1-phosphate (R02294, EC 2.4.2.1). Catalysed by purine-nucleoside phosphorylase: SP670_1495; purine-nucleoside phosphorylase: deoD.

Compounds on the reference map, across all species:
NAD+; NADP+; Pyruvate; Succinate; L-Aspartate; Glycerone phosphate; Fumarate; Nicotinamide; Propanoate; Succinate semialdehyde; Nicotinate; 4-Aminobutanoate; Nicotinamide D-ribonucleotide; Nicotine; Deamino-NAD+; 2,3-Dimethylmaleate; 6-Hydroxynicotinate; (S)-6-Hydroxynicotine; 2,5-Dihydroxypyridine; Nicotinate D-ribonucleotide; 6-Hydroxypseudooxynicotine; Maleic acid; Maleamate; Methylitaconate; 1-Methylnicotinamide; 2-Methyleneglutarate; (R)-6-Hydroxynicotine; 2,6-Dihydroxypyridine; Nicotinamide-beta-riboside; 2,3,6-Trihydroxypyridine; (2R,3S)-2,3-Dimethylmalate; Quinolinate; 6-Oxo-1,4,5,6-tetrahydronicotinate; Nicotinurate; Iminoaspartate; Nicotinate D-ribonucleoside; N1-Methyl-2-pyridone-5-carboxamide; N1-Methyl-4-pyridone-5-carboxamide; 1-Methylpyrrolinium; 2,6-Dihydroxynicotinate; 2,6-Dihydroxypseudooxynicotine; 4-Methylaminobutyrate; 2,6-Dihydroxy-N-methylmyosmine; Blue pigment; 2-Formylglutarate; (R)-Nicotine; (S)-2-(Hydroxymethyl)glutarate; N-Formylmaleamic acid; 4-Oxo-1-(3-pyridyl)-1-butanone; 3-Succinoylpyridine; 6-Hydroxy-3-succinoylpyridine; Pseudooxynicotine; 3,3'-Bipyridine-2,2',5,5',6,6'-hexol; 5-(N-Methyl-4,5-dihydro-1H-pyrrol-2-yl)pyridin-2-ol; N-Methylmyosmine

This pathway is Nicotinate and nicotinamide metabolism - Streptococcus pneumoniae 670-6B (serotype 6B).
KEGG pathway snb00760
Class: Metabolism > Metabolism of cofactors and vitamins

Related pathways:
  Citrate cycle (TCA cycle); Alanine, aspartate and glutamate metabolism; Pyruvate metabolism; C5-Branched dibasic acid metabolism
